One subsystem of Duganella_sp_CF402 (ranjanpornl/smetana_tests), a genome-scale metabolic model of Duganella sp. CF402: 8 reactions and 1 gene.
The model file names no subsystems; reactions are grouped by the subsystem or pathway that their identifiers have in BiGG, VMH, KEGG or MetaCyc, so a group may be only a fragment of its pathway.

1. D alanyl aminopeptidase, EC 3.4.13.22
   D-Alanyl-D-alanine + H2O -> 2 D-Alanine  (extracellular space)
   Rhea 20661, 20662; KEGG R07651; MetaNetX MNXR95675

2. Dihydroxy acid dehydratase  2 3 dihydroxy 3 methylpentanoate
   (R)-2,3-Dihydroxy-3-methylpentanoate -> R 2 Oxo 3 methylpentanoate + H2O  (cytosol)
   MetaNetX MNXR97360

3. Isoleucine dehydrogenase, EC 1.4.1.20, 1.4.1.9
   H2O + L-Isoleucine + NAD+ <-> R 2 Oxo 3 methylpentanoate + H+ + NADH + Ammonium  (cytosol)
   MetaNetX MNXR100816

4. Formimidoylglutamase, EC 3.5.3.8
   N-Formimidoyl-L-glutamate + H2O -> Formamide + L-Glutamate  (cytosol)
   Rhea 22492, 22493; KEGG R02285; MetaNetX MNXR99593

5. Histidinol phosphate transaminase, EC 2.6.1.9
   L-Glutamate + 3-(Imidazol-4-yl)-2-oxopropyl phosphate <-> 2-Oxoglutarate + L-Histidinol phosphate  (cytosol)
   Genes: Ga0066743_3727
   Rhea 23744, 23745; KEGG R03243; MetaNetX MNXR95852

6. Ornithine transaminase, EC 2.6.1.13
   2-Oxoglutarate + L Ornithine -> L-Glutamate 5-semialdehyde + L-Glutamate  (cytosol)
   Rhea 25160, 25161; KEGG R00667; MetaNetX MNXR102220

7. Ornithine transacetylase, EC 2.3.1.35
   N2-Acetyl-L-ornithine + L-Glutamate <-> N-Acetyl-L-glutamate + L Ornithine  (cytosol)
   Rhea 15349, 15350; KEGG R02282; MetaNetX MNXR102221

8. Ornithine carbamoyltransferase, EC 2.1.3.3
   Carbamoyl phosphate + L Ornithine <-> L-Citrulline + H+ + Phosphate  (cytosol)
   Rhea 19513, 19514; KEGG R01398; MetaNetX MNXR102137

Subsystem: Amino acids and related molecules